Pathway: Naphthalene degradation - Mycobacterium intracellulare subsp. yongonense
KEGG pathway myo00626
Organism: Mycobacterium intracellulare subsp. yongonense (Prokaryotes > Bacteria > Actinomycetota > Mycobacterium)
Derived from the reference map by orthology, which does not show that the pathway is active here.
Class: Metabolism > Xenobiotics biodegradation and metabolism

[Reactions]
  1-Hydroxymethylnaphthalene => 1-Naphthaldehyde. 1-Hydroxymethylnaphthalene + NAD+ <=> 1-Naphthaldehyde + NADH + H+ (R06917, EC 1.1.1.1). Catalysed by S-(hydroxymethyl)glutathione dehydrogenase / alcohol dehydrogenase: OEM_06070, OEM_18690; alcohol dehydrogenase, propanol-preferring: OEM_25390.
  (2-Naphthyl)methanol => 2-Naphthaldehyde. (2-Naphthyl)methanol + NAD+ <=> 2-Naphthaldehyde + NADH + H+ (R06927, EC 1.1.1.1). Catalysed by S-(hydroxymethyl)glutathione dehydrogenase / alcohol dehydrogenase: OEM_06070, OEM_18690; alcohol dehydrogenase, propanol-preferring: OEM_25390.
